Cardiolipin Biosynthesis CL(i-12:0/a-13:0/i-20:0/i-22:0)[rac] (SMP0408478)

Organism: Mus musculus
Category: Metabolite Pathway / Metabolic

Reactions among these elements
1. Dihydroxyacetone phosphate + NADH => Glycerol 3-phosphate + NAD; catalyst: Glycerol-3-phosphate dehydrogenase [NAD(+)], cytoplasmic (Gpd1)
2. Isododecanoyl-CoA + Glycerol 3-phosphate => Coenzyme A + LysoPA(i-12:0/0:0); catalyst: Glycerol-3-phosphate acyltransferase
3. LysoPA(i-12:0/0:0) + Anteisotridecanoyl-CoA => PA(i-12:0/a-13:0) + Coenzyme A; catalyst: 1-Acyl-sn-glycerol-3-phosphate acyltransferase epsilon
4. Cytidine triphosphate + PA(i-12:0/a-13:0) => Pyrophosphate + CDP-DG(i-12:0/a-13:0); catalyst: Phosphatidate cytidylyltransferase 2
5. CDP-DG(i-12:0/a-13:0) + Glycerol 3-phosphate => PGP(i-12:0/a-13:0) + Cytidine monophosphate; catalyst: CDP-diacylglycerol--glycerol-3-phosphate 3-phosphatidyltransferase, mitochondrial

Proteins
Glycerol-3-phosphate dehydrogenase [NAD(+)], cytoplasmic (Gpd1, P13707); Glycerol-3-phosphate dehydrogenase [NAD(+)], cytoplasmic (Gpd1, Q5DTS5); 1-Acyl-sn-glycerol-3-phosphate acyltransferase epsilon (Agpat5, Q9D1E8); 1-acyl-sn-glycerol-3-phosphate acyltransferase epsilon (Agpat5, Q8CGN6); Phosphatidate cytidylyltransferase 2 (Cds2, Q99L43); Phosphatidate cytidylyltransferase 2 (Cds2, Q6NSU1); CDP-diacylglycerol--glycerol-3-phosphate 3-phosphatidyltransferase, mitochondrial (Pgs1, Q8BHF7); CDP-diacylglycerol--glycerol-3-phosphate 3-phosphatidyltransferase, mitochondrial (Pgs1, Q8R4R7); Phosphatidylglycerophosphatase and protein-tyrosine phosphatase 1 (Ptpmt1, Q66GT5); Phosphatidylglycerophosphatase and protein-tyrosine phosphatase 1 (Ptpmt1, Q9D622); Glycerol-3-phosphate acyltransferase; Cardiolipin synthase

Genes in the diagram
Gpam, Crls1

Metabolites
Anteisotridecanoyl-CoA; CDP-DG(i-12:0/a-13:0); CDP-DG(i-20:0/i-22:0); Coenzyme A; Cytidine monophosphate; Cytidine triphosphate; Dihydroxyacetone phosphate; Glycerol 3-phosphate; Hydrogen Ion; Isododecanoyl-CoA; LysoPA(i-12:0/0:0); NAD; NADH; PA(i-12:0/a-13:0); PG(16:0/16:0); PGP(i-12:0/a-13:0); Phosphate; Pyrophosphate; Water

Summary
Cardiolipin (CL) is an important component of the inner mitochondrial membrane where it constitutes about 20% of the total lipid composition. It is essential for the optimal function of numerous enzymes that are involved in mitochondrial energy metabolism (Wikipedia). Cardiolipin biosynthesis occurs mainly in the mitochondria, but there also exists an alternative synthesis route for CDP-diacylglycerol that takes place in the endoplasmic reticulum. This second route may supplement this pathway. All membrane-localized enzymes are coloured dark green in the image. First, dihydroxyacetone phosphate (or glycerone phosphate) from glycolysis is used by the cytosolic enzyme glycerol-3-phosphate dehydrogenase [NAD(+)] to synthesize sn-glycerol 3-phosphate. Second, the mitochondrial outer membrane enzyme glycerol-3-phosphate acyltransferase esterifies an acyl-group to the sn-1 position of sn-glycerol 3-phosphate to form 1-acyl-sn-glycerol 3-phosphate (lysophosphatidic acid or LPA). Third, the enzyme 1-acyl-sn-glycerol-3-phosphate acyltransferase converts LPA into phosphatidic acid (PA or 1,2-diacyl-sn-glycerol 3-phosphate) by esterifying an acyl-group to the sn-2 position of the glycerol backbone. PA is then transferred to the inner mitochondrial membrane to continue cardiolipin synthesis. Fourth, magnesium-dependent phosphatidate cytidylyltransferase catalyzes the conversion of PA into CDP-diacylglycerol. Fifth, CDP-diacylglycerol--glycerol-3-phosphate 3-phosphatidyltransferase synthesizes phosphatidylglycerophosphate (PGP). Sixth, phosphatidylglycerophosphatase and protein-tyrosine phosphatase dephosphorylates PGP to form phosphatidylglycerol (PG). Last, cardiolipin synthase catalyzes the synthesis of cardiolipin by transferring a phosphatidyl group from a second CDP-diacylglycerol to PG. It requires a divalent metal cation cofactor.

References
PMID 3027100, PMID 3755721, PMID 3015943, PMID 1721057, PMID 16682971, PMID 16141072